One subsystem of SRR9222247.asm1 (Gibbons-Lab/2021_microbiome_course_data), a genome-scale metabolic model of an organism or community that the file does not name: 3 reactions and 3 genes.
The model file names no subsystems; reactions are grouped by the subsystem or pathway that their identifiers have in BiGG, VMH, KEGG or MetaCyc, so a group may be only a fragment of its pathway.

1. FRD5, EC 1.3.99.1
   Fumarate + Menaquinol 6 => Menaquinone 6 + Succinate  (cytosol)
   MetaNetX MNXR99640

2. Pyruvate carboxylase, EC 6.4.1.1
   ATP + Bicarbonate + Pyruvate => ADP + H+ + Oxaloacetate + Phosphate  (cytosol)
   Genes: k79_75_219 or k79_75_220
   Rhea 20844, 20845; KEGG R00344; MetaNetX MNXR102391

3. Pyruvate dehydrogenase (dihydrolipoamide dehydrogenase) reversible, EC 1.8.1.4
   Dihydrolipoamide + NAD+ => H+ + Lipoamide + NADH  (cytosol)
   Genes: k79_48_43
   Rhea 33059, 33060; KEGG R01698; MetaNetX MNXR100066

Subsystem: TCA cycle